Organism: Caenorhabditis elegans
Category: Metabolite Pathway / Metabolic

Description
Phosphatidylcholines (PC) are a class of phospholipids that incorporate a phosphocholine headgroup into a diacylglycerol backbone. They are the most abundant phospholipid in eukaryotic cell membranes and has both structural and signalling roles. In eukaryotes, there exist two phosphatidylcholine biosynthesis pathways: the Kennedy pathway and the methylation pathway. The Kennedy pathway begins with the direct phosphorylation of free choline into phosphocholine followed by conversion into CDP-choline and subsequently phosphatidylcholine. It is the major synthesis route in animals. In the visualization, all enzymes that are dark green in colour are membrane-localized. The first reaction of the Kennedy pathway involves the cytosol-localized enzyme choline/ethanolamine kinase catalyzing the conversion of choline into phosphocholine. Second, choline-phosphate cytidylyltransferase, localized to the endoplasmic reticulum membrane, catalyzes the conversion of phosphocholine to CDP-choline. Last, choline/ethanolaminephosphotransferase catalyzes phosphatidylcholine biosynthesis from CDP-choline. It requires either magnesium or manganese ions as cofactors. A parallel Kennedy pathway forms phosphatidylethanolamine from ethanolamine. Phosphatidylethanolamines (PE) are a class of phospholipids that incorporate a phosphoric acid headgroup into a diacylglycerol backbone. They are the second most abundant phospholipid in eukaryotic cell membranes, and contrary to phosphatidylcholine, they are concentrated with phosphatidylserine in the cell membrane's inner leaflet. Phosphatidylethanolamine is also synthesized from phosphatidylserine at the mitochondrial inner membrane by phosphatidylserine decarboxylase. Phosphatidylserine, itself, is synthesized using a base-exchange reaction with phosphatidylcholine. This reaction is catalyzed by phosphatidylserine synthase which is located in the endoplasmic reticulum membrane.

Steps
1. Ethanolamine + Adenosine triphosphate => Adenosine diphosphate + Hydrogen Ion + O-Phosphoethanolamine; enzyme: Putative choline kinase B3 (ckb-3); EC 2.7.1.82
2. Cytidine triphosphate + O-Phosphoethanolamine => CDP-Ethanolamine + Pyrophosphate; enzyme: Phosphocholine CYtidylylTransferase (pcyt-2.1); EC 2.7.7.14
3. CDP-Ethanolamine + DG(16:1(9Z)/i-17:0/0:0) => Cytidine monophosphate + PE(16:1(9Z)/i-17:0); enzyme: Choline/EthanolaminePhosphoTransferase (cept-1)
4. Transport: PE(16:1(9Z)/i-17:0) [Endoplasmic Reticulum Membrane] => PE(16:1(9Z)/i-17:0) [Mitochondrial Inner Membrane]
5. Transport: PS(16:1(9Z)/i-17:0) [Endoplasmic Reticulum Membrane] => PS(16:1(9Z)/i-17:0) [Mitochondrial Inner Membrane]
6. PS(16:1(9Z)/i-17:0) => Carbon dioxide + PE(16:1(9Z)/i-17:0); enzyme: Phosphatidylserine decarboxylase proenzyme, mitochondrial (psd-1)
7. Choline + Adenosine triphosphate => Adenosine diphosphate + Phosphorylcholine; enzyme: Putative choline kinase B3 (ckb-3)
8. Cytidine triphosphate + Phosphorylcholine => CDP-Choline + Pyrophosphate; enzyme: Putative choline-phosphate cytidylyltransferase (pcyt-1); EC 2.7.7.15
9. DG(16:1(9Z)/i-17:0/0:0) + CDP-Choline => Cytidine monophosphate + Hydrogen Ion + PC(16:1(9Z)/i-17:0); enzyme: Choline/EthanolaminePhosphoTransferase (cept-1)
10. L-Serine + PC(16:1(9Z)/i-17:0) => Choline + PS(16:1(9Z)/i-17:0); enzyme: PhosphatidylSerine SYnthase (pssy-1); EC 2.7.8.-

Proteins
PhosphatidylSerine SYnthase (pssy-1, Q09643); Phosphocholine CYtidylylTransferase (pcyt-2.1, X5LPX5); Putative choline-phosphate cytidylyltransferase (pcyt-1, P49583); Phosphatidylserine decarboxylase proenzyme, mitochondrial (psd-1, Q10949); Choline/EthanolaminePhosphoTransferase (cept-1, G5EC09); Putative choline kinase B3 (ckb-3, P46560)

Metabolites
Adenosine diphosphate; Adenosine triphosphate; CDP-Choline; CDP-Ethanolamine; Carbon dioxide; Choline; Cytidine monophosphate; Cytidine triphosphate; DG(16:1(9Z)/i-17:0/0:0); Ethanolamine; Hydrogen Ion; L-Serine; O-Phosphoethanolamine; PC(16:1(9Z)/i-17:0); PE(16:1(9Z)/i-17:0); PS(16:1(9Z)/i-17:0); Phosphorylcholine; Pyrophosphate

References
PMID 28978773, PMID 26121959, PMID 9851916, PMID 12758145

Pathway: Phosphatidylcholine/Phosphatidylethanolamine Biosynthesis PC(16:1(9Z)/i-17:0) | PE(16:1(9Z)/i-17:0) (SMP0100171, PW101198)